One subsystem of AGORA 1.03 Pseudomonas nitroreducens HBP1, a genome-scale metabolic model of Pseudomonas nitroreducens HBP1: 3 reactions and 9 genes.

reaction | equation | compartment | EC | gene rule | PMID
Se-Adenosylselenohomocysteine Hydrolase | H2O + Se-Adenosylselenohomocysteine → Adenosine + Selenohomocysteine | cytosol | 3.3.1.1 | g.214879.CDS.4873 or g.214879.CDS.4779 or g.214879.CDS.1977 or g.214879.CDS.3428 or g.214879.CDS.3658 or g.214879.CDS.1601 or g.214879.CDS.3588 | -
Selanocystathionine Beta-Synthase | Selenohomocysteine + L-serine → H2O + Selenocystathionine | cytosol | 4.2.1.22 | g.214879.CDS.6751 | -
Selenophosphate Synthase | ATP + H2O + Selenide → AMP + phosphate + Selenophosphate | cytosol | 2.7.9.3 | g.214879.CDS.6145 | -

Genes: g.214879.CDS.4873, g.214879.CDS.4779, g.214879.CDS.1977, g.214879.CDS.3428, g.214879.CDS.3658, g.214879.CDS.1601, g.214879.CDS.3588, g.214879.CDS.6751, g.214879.CDS.6145

Subsystem: Selenoamino acid metabolism